One subsystem of EMBL GEMs Clostridium innocuum 2959, a genome-scale metabolic model of Clostridium innocuum 2959: 4 reactions and 2 genes.
The model file names no subsystems; reactions are grouped by the subsystem or pathway that their identifiers have in BiGG, VMH, KEGG or MetaCyc, so a group may be only a fragment of its pathway.

1. 2 Methylprop 2 enoyl CoA  2 Methylbut 2 enoyl CoA, EC 4.2.1.17
   H2O + Trans-2-Methylbut-2-enoyl-CoA <=> (S)-3-Hydroxy-2-methylbutyryl-CoA  (cytosol)
   Genes: WP_002611444.1

2. 3 hydroxyacyl CoA dehydrogenase  2 Methylacetoacetyl CoA, EC 1.1.1.35
   NAD+ + (S)-3-Hydroxy-2-methylbutyryl-CoA <=> H+ + NADH + 2-Methyl-3-acetoacetyl-CoA  (cytosol)

3. 2-Methylacetyl-CoA thiolase, EC 2.3.1.9
   CoA + 2-Methyl-3-acetoacetyl-CoA => Acetyl-CoA + Propanoyl-CoA  (cytosol)
   Genes: WP_002611456.1

4. 2-oxoisovalerate dehydrogenase (acylating; 3-methyl-2-oxopentanoate), EC 1.2.1.25
   (S)-3-Methyl-2-oxopentanoate + CoA + NAD+ => CO2 + NADH + 2-Methylbutanoyl-CoA  (cytosol)

Subsystem: Valine, leucine and isoleucine degradation